Gluconeogenesis in Homo sapiens
Subsystem of S1SBMLmodel (MolecularBioinformatics/NAD-GSMM), a genome-scale metabolic model of Homo sapiens. It holds 3 reactions and 4 genes.

reaction | equation | compartment | EC | gene rule | PMID
G6PPer: G6PPer alpha-D-Glucose 6-phosphate + H2O --> alpha-D-Glucose + Orthophosphate | D-Glucose 6-phosphate + H2O → D-Glucose + Orthophosphate | unknownCompartment1 | 3.1.3.9 | G6PC1 | - Closed in the default model.
FBP: FBP beta-D-Fructose 1,6-bisphosphate + H2O --> beta-D-Fructose 6-phosphate + Orthophosphate | D-Fructose 1,6-bisphosphate + H2O → D-Fructose 6-phosphate + Orthophosphate | unknownCompartment1 | 3.1.3.11 | FBP1 or FBP2 | - Closed in the default model.
PEPCK: PEPCK GTP + oxaloacetate --> GDP + phosphoenolpyruvate + CO2 | GTP + Oxaloacetate → CO2 + GDP + Phosphoenolpyruvate | unknownCompartment1 | 4.1.1.32 | PCK1 | -